D-galactose degradation I (Leloir pathway) in an organism or community that the file does not name
Subsystem of filtered-Reactions.tbl (DriesClose/Validation-PaRMMoSaHN), a genome-scale metabolic model of an organism or community that the file does not name. It holds 13 reactions and 6 genes.

1. UDPglucose 4-epimerase (rxn00214_c0), EC 5.1.3.2
   UDP-glucose <=> UDP-galactose  (cytosol)
   Genes: BPNJPA_06385

2. UDPglucose:alpha-D-galactose-1-phosphate uridylyltransferase (rxn00701_c0), EC 2.7.7.12
   UDP-glucose + D-Galactose 1-phosphate <=> UDP-galactose + Glucose-1-phosphate  (cytosol)
   Genes: BPNJPA_09715

3. alpha-D-Glucose 1-phosphate 1,6-phosphomutase (rxn00704_c0), EC 5.4.2.2, 2.7.5.1
   Glucose-1-phosphate <=> D-glucose-6-phosphate  (cytosol)
   Genes: BPNJPA_02975

4. alpha-D-glucose 1,6-phosphomutase (rxn12204_c0), EC 5.4.2.2, 2.7.5.1
   Glucose-1-phosphate <=> beta-D-Glucose 6-phosphate  (cytosol)
   Genes: BPNJPA_02975

5. UDP-N-acetyl-D-glucosamine 4-epimerase (rxn00295_c0), EC 5.1.3.2
   UDP-N-acetylglucosamine <=> UDP-N-acetyl-D-galactosamine  (cytosol)
   Genes: BPNJPA_06385

6. D-Ribose 1,5-phosphomutase (rxn00778_c0), EC 5.4.2.7, 2.7.5.6
   Ribose 1-phosphate <=> ribose-5-phosphate  (cytosol)
   Genes: BPNJPA_00425 or BPNJPA_02975

7. D-glucose 1-epimerase (rxn01171_c0), EC 5.1.3.3
   D-Glucose <=> beta-D-Glucose  (cytosol)
   Genes: BPNJPA_14865

8. dTDPglucose 4-epimerase (rxn02138_c0), EC 5.1.3.2
   dTDPglucose <=> dTDP-galactose  (cytosol)
   Genes: BPNJPA_06385

9. alpha-D-Hexose 1-phosphate 1,6-phosphomutase (rxn02379_c0), EC 5.4.2.2, 2.7.5.1
   alpha-D-Hexose 1-phosphate <=> alpha-D-Hexose 6-phosphate  (cytosol)
   Genes: BPNJPA_02975

10. aldose-1-epimerase (rxn08582_c0), EC 5.1.3.3
   beta D-Galactose <=> Galactose  (cytosol)
   Genes: BPNJPA_14865

11. ATP:D-galactose 1-phosphotransferase (rxn00808_c0), EC 2.7.1.6
   ATP + Galactose => H+ + ADP + D-Galactose 1-phosphate  (cytosol)
   Genes: BPNJPA_09710

12. D-Ribose 1,5-phosphomutase (rxn15115_c0), EC 5.4.2.7, 2.7.5.6
   Ribose 1-phosphate <=> alpha-D-Ribose 5-phosphate  (cytosol)
   Genes: BPNJPA_00425 or BPNJPA_02975

13. ATP:D-galactose 1-phosphotransferase (rxn15120_c0), EC 2.7.1.6
   ATP + beta D-Galactose => H+ + ADP + D-Galactose 1-phosphate  (cytosol)
   Genes: BPNJPA_09710